EMBL GEMs Exiguobacterium aurantiacum DSM 6208: Carbohydrates and related molecules
Organism: Exiguobacterium aurantiacum DSM 6208
14 reactions and 13 genes.
The model file names no subsystems; reactions are grouped by the subsystem or pathway that their identifiers have in BiGG, VMH, KEGG or MetaCyc, so a group may be only a fragment of its pathway.

1. Aldehyde dehydrogenase  propanal  NAD
   H2O + NAD+ + Propanal => 2 H+ + NADH + Propionate (n-C3:0)  (cytosol)
   Genes: WP_029334092.1

2. Aldehyde dehydrogenase  aminoacetaldehyde  NAD
   H2O + NAD+ + Aminoacetaldehyde => Glycine + H+ + NADH  (cytosol)
   Genes: WP_029334092.1

3. Aldehyde dehydrogenase  hexanal  NAD, EC 1.2.1.3, 1.2.1.36, 1.2.1.48
   H2O + NAD+ + Hexanal => 2 H+ + Hexanoate (n-C6:0) + NADH  (cytosol)
   Genes: WP_029334092.1

4. Arabinose reductase, EC 1.1.1.2, 1.1.1.21
   L-Arabinose + H+ + NADPH <=> NADP+ + L Arabinitol  (cytosol)
   Genes: WP_024370296.1 or WP_029335711.1

5. Beta glucosidase  cellobiose, EC 3.2.1.21, 3.2.1.74
   H2O + Cellobiose => 2 D-Glucose  (extracellular space)
   Genes: WP_029333890.1

6. Beta glucosidase  methyl alpha D glucoside, EC 3.2.1.21
   H2O + Alpha Methyl D glucoside => D-Glucose + Methanol  (extracellular space)
   Genes: WP_029333890.1

7. Beta glucosidase, EC 3.2.1.21
   H2O + Beta Methylglucoside => D-Glucose + Methanol  (extracellular space)
   Genes: WP_029333890.1

8. Glyoxalate carboligase, EC 4.1.1.47
   2 Glyoxylate + H+ => CO2 + 2 Hydroxy 3 oxopropanoate  (cytosol)

9. 2 hydroxy 3 oxopropionate reductase  NAD, EC 1.1.1, 1.1.1.60
   (R)-Glycerate + NAD+ <=> H+ + NADH + 2 Hydroxy 3 oxopropanoate  (cytosol)
   Genes: WP_029334897.1

10. Gluconokinase, EC 2.7.1.12
   ATP + D Gluconate => 6-Phospho-D-gluconate + ADP + H+  (cytosol)
   Genes: WP_029334333.1

11. Maltodextrin glucosidase  dextrin
   2 H2O + Dextrin => 2 D-Glucose  (cytosol)
   Genes: WP_029333844.1

12. B phosphoglucomutase, EC 5.4.2.6
   Beta D glucose 6 phosphate <=> Beta D Glucose 1 phosphate  (cytosol)
   Genes: WP_024370507.1

13. Salicin 6 phosphate glucohydrolase, EC 3.2.1.86
   H2O + Salicin 6-phosphate => D-Glucose 6-phosphate + 2 Hydroxymethyl phenol  (cytosol)
   Genes: WP_029334117.1 or WP_029335042.1

14. Succinate dehydrogenase
   FADH2 [cytosol] + 2 H+ [extracellular space] + Menaquinone 7 [cytosol] => FAD [cytosol] + 2 H+ [cytosol] + Menaquinol 7 [cytosol]
   Genes: WP_024369822.1 and WP_024369824.1 and WP_029335660.1